gapfilled (petemeng/metagenomics-best-practices): Riboflavin metabolism
Organism: an organism or community that the file does not name
3 reactions and 3 genes.
The model file names no subsystems; reactions are grouped by the subsystem or pathway that their identifiers have in BiGG, VMH, KEGG or MetaCyc, so a group may be only a fragment of its pathway.

reaction | equation | compartment | EC | gene rule | PMID
Acid phosphatase (FMN) | FMN C17H19N4O9P + H2O -> Phosphate + Riboflavin C17H20N4O6 | cytosol | 3.1.3.102, 3.1.3.2 | SGB_024__k141_38992_143 | -
GTP cyclohydrolase II | GTP + 3 H2O -> 2 5 Diamino 6 hydroxy 4 5 phosphoribosylamino pyrimidine + Formate + 2 H+ + Diphosphate | cytosol | - | SGB_024__k141_28219_1 | -
Diaminohydroxyphosphoribosylaminopyrimidine deaminase | 2 5 Diamino 6 hydroxy 4 5 phosphoribosylamino pyrimidine + H2O + H+ -> 5-Amino-6-(5'-phosphoribosylamino)uracil + Ammonium | cytosol | - | SGB_024__k141_28219_3 | -

Genes: SGB_024__k141_38992_143, SGB_024__k141_28219_3, SGB_024__k141_28219_1